Pathway: Phenylalanine, tyrosine and tryptophan biosynthesis - Enterococcus faecalis 7L76
KEGG pathway ene00400
Organism: Enterococcus faecalis 7L76 (Prokaryotes > Bacteria > Bacilli > Enterococcus)
Projected from a reference pathway through KEGG orthologs, so not all of it need apply to this organism.
Class: Metabolism > Amino acid metabolism

Shikimate pathway, phosphoenolpyruvate + erythrose-4P => chorismate (module M00022, partly present):
1. Phosphoenolpyruvate + D-Erythrose 4-phosphate => 2-Dehydro-3-deoxy-D-arabino-heptonate 7-phosphate. Phosphoenolpyruvate + D-Erythrose 4-phosphate + H2O <=> 2-Dehydro-3-deoxy-D-arabino-heptonate 7-phosphate + Orthophosphate (R01826, EC 2.5.1.54). Catalysed by 3-deoxy-7-phosphoheptulonate synthase: ENT_09520.
2. 2-Dehydro-3-deoxy-D-arabino-heptonate 7-phosphate => 3-Dehydroquinate. 2-Dehydro-3-deoxy-D-arabino-heptonate 7-phosphate <=> 3-Dehydroquinate + Orthophosphate (R03083, EC 4.2.3.4). Catalysed by 3-dehydroquinate synthase: ENT_09530.
3. 3-Dehydroquinate <=> 3-Dehydroshikimate. Reaction R03084. No gene is listed for this step.
4. 3-Dehydroshikimate <=> Shikimate. Reaction R02413. No gene is listed for this step.
5. Shikimate => Shikimate 3-phosphate. ATP + Shikimate <=> ADP + Shikimate 3-phosphate (R02412, EC 2.7.1.71). Catalysed by shikimate kinase: ENT_09570.
6. Shikimate 3-phosphate <=> 5-O-(1-Carboxyvinyl)-3-phosphoshikimate. Reaction R03460. No gene is listed for this step.
7. 5-O-(1-Carboxyvinyl)-3-phosphoshikimate => Chorismate. 5-O-(1-Carboxyvinyl)-3-phosphoshikimate <=> Chorismate + Orthophosphate (R01714, EC 4.2.3.5). Catalysed by chorismate synthase: ENT_09540.

Further reactions:
  Prephenate => Phenylpyruvate. Prephenate <=> Phenylpyruvate + H2O + CO2 (R01373, EC 4.2.1.51). Catalysed by prephenate dehydratase: ENT_09580.
  Prephenate <=> 3-(4-Hydroxyphenyl)pyruvate. Prephenate + NAD+ <=> 3-(4-Hydroxyphenyl)pyruvate + CO2 + NADH + H+ (R01728, EC 1.3.1.12). Catalysed by prephenate dehydrogenase: ENT_09550.
  L-Arogenate => L-Phenylalanine. L-Arogenate <=> L-Phenylalanine + H2O + CO2 (R00691, EC 4.2.1.51). Catalysed by prephenate dehydratase: ENT_09580.
